One subsystem of Gut microbiome atlas model msp_0135, a genome-scale metabolic model of [Clostridium] clostridioforme 2 (metagenomic species pangenome msp_0135): 5 reactions.
The model file names no subsystems; reactions are grouped by the subsystem or pathway that their identifiers have in BiGG, VMH, KEGG or MetaCyc, so a group may be only a fragment of its pathway.

1. gamma-Amino-gamma-cyanobutanoate aminohydrolase, EC 3.5.5.1
   NH3 + L-Glutamate -> 2 H2O + H+ + 4-Amino-4-cyanobutanoic acid  (cytosol)

2. amygdalin beta-glucosidase, EC 3.2.1.117
   H2O + (R)-Amygdalin -> D-Glucose + (R)-Prunasin  (cytosol)

3. (R)-Prunasin beta-D-glucohydrolase, EC 3.2.1.118
   H2O + (R)-Prunasin -> D-Glucose + Mandelonitrile  (cytosol)

4. alpha-Aminopropiononitrile aminohydrolase, EC 3.5.5.1
   NH3 + Alanine -> 2 H2O + H+ + alpha-Aminopropiononitrile  (cytosol)

5. nitrilase, EC 3.5.5.1
   NH3 + L-Alanine -> 2 H2O + H+ + alpha-Aminopropiononitrile  (cytosol)

Subsystem: Cyanoamino acid metabolism